AGORA2 Staphylococcus aureus HI010: Pentose and glucuronate interconversions
Organism: Staphylococcus aureus HI010
3 reactions and 3 genes.

- L-arabinitol + NADP+ <=> L-arabinose + H+ + NADPH in the cytosol. L-arabinitol:NADP oxidoreductase (EC 1.1.1.21), encoded by SUU_RS16210 or SUU_RS10970.
- L-Ribulose 5-phosphate <=> L-Xylulose 5-phosphate in the cytosol. L-ribulose-5-phosphate 3-epimerase (EC 5.1.3.22, 5.-.-.-), encoded by 1156995.3.1812_38.peg.
- H2O + 2 NAD+ + UDPglucose <=> 3 H+ + 2 NADH + UDP-D-glucuronate in the cytosol. UDPglucoseNAD+ oxidoreductase (EC 1.1.1.22), no gene assigned.